De Novo Triacylglycerol Biosynthesis TG(a-21:0/a-17:0/21:0) (PW164388)

Organism: Bos taurus
Category: Metabolic
Propagated by homology from PW039213

Description
A triglyceride (TG, triacylglycerol, TAG, or triacylglyceride) is an ester derived from glycerol and three fatty acids. Triglycerides are the main constituents of body fat in humans and other animals, as well as vegetable fat. They are also present in the blood to enable the bidirectional transference of adipose fat and blood glucose from the liver, and are a major component of human skin oils. (Wikipedia) De novo biosynthesis of triglycerides is also known as the phosphatidic acid pathway, and it is mainly associated with the liver and adipose tissue. All membrane-localized enzymes are coloured dark green in the image. First, dihydroxyacetone phosphate (or glycerone phosphate) from glycolysis is used by the cytosolic enzyme glycerol-3-phosphate dehydrogenase [NAD(+)] to synthesize sn-glycerol 3-phosphate. Second, the mitochondrial outer membrane enzyme glycerol-3-phosphate acyltransferase esterifies an acyl-group to the sn-1 position of sn-glycerol 3-phosphate to form 1-acyl-sn-glycerol 3-phosphate (lysophosphatidic acid or LPA). The next three steps are localized to the endoplasmic reticulum membrane. The enzyme 1-acyl-sn-glycerol-3-phosphate acyltransferase converts LPA into phosphatidic acid (1,2-diacyl-sn-glycerol 3-phosphate) by esterifying an acyl-group to the sn-2 position of the glycerol backbone. Next, magnesium-dependent phosphatidate phosphatase catalyzes the conversion of phosphatidic acid into diacylglycerol. Last, the enzyme diacylglycerol O-acyltransferase synthesizes triacylglycerol from diacylglycerol and a fatty acyl-CoA.

Proteins
Glycerol-3-phosphate dehydrogenase [NAD(+)], cytoplasmic (GPD1, Q5EA88)

Metabolites
Anteisoheneicosanoyl-CoA; Anteisoheptadecanoyl-CoA; Coenzyme A; DG(a-21:0/a-17:0/0:0); Dihydroxyacetone phosphate; Glycerol 3-phosphate; Heneicosanoyl-CoA; Hydrogen Ion; LysoPA(a-21:0/0:0); NAD; NADH; PA(a-21:0/a-17:0); Phosphate; TG(a-21:0/a-17:0/21:0); Water

Reactions among these elements
1. Dihydroxyacetone phosphate + NADH => Glycerol 3-phosphate + NAD; catalysed by Glycerol-3-phosphate dehydrogenase [NAD(+)], cytoplasmic (GPD1)
2. Anteisoheneicosanoyl-CoA + Glycerol 3-phosphate => Coenzyme A + LysoPA(a-21:0/0:0); catalysed by Glycerol-3-phosphate acyltransferase (GNPAT)
3. LysoPA(a-21:0/0:0) + Anteisoheptadecanoyl-CoA => Coenzyme A + PA(a-21:0/a-17:0); catalysed by 1-Acyl-sn-glycerol-3-phosphate acyltransferase (AGPAT1)
4. PA(a-21:0/a-17:0) + Water => DG(a-21:0/a-17:0/0:0) + Phosphate; catalysed by Phosphatidate phosphatase
5. DG(a-21:0/a-17:0/0:0) + Heneicosanoyl-CoA => TG(a-21:0/a-17:0/21:0) + Coenzyme A; catalysed by Diacylglycerol O-acyltransferase